Lactobacillus reuteri DSM 20016 (Tjmoutinho/Lactobacillus): Cysteine and methionine metabolism
Organism: Limosilactobacillus reuteri subsp. reuteri JCM 1112 = DSM 20016
11 reactions and 14 genes.
The model file names no subsystems; reactions are grouped by the subsystem or pathway that their identifiers have in BiGG, VMH, KEGG or MetaCyc, so a group may be only a fragment of its pathway.

1. Methylthioadenosine methylthioribohydrolase, EC 3.2.2.16, 3.2.2.9
   H2O + 5-Methylthioadenosine <-> Adenine + 5-Methylthio-D-ribose  (cytosol)
   Genes: 557436_._4_._peg_._617 and 557436_._4_._peg_._617

2. S-Adenosyl-L-homocysteine homocysteinylribohydrolase, EC 3.2.2.9
   H2O + S-Adenosyl-homocysteine <-> Adenine + S-Ribosylhomocysteine  (cytosol)
   Genes: 557436_._4_._peg_._617 and 557436_._4_._peg_._617

3. 3-Mercaptolactate:NAD+ oxidoreductase, EC 1.1.1.27
   NAD + 3-Mercaptolactate <-> NADH + H+ + Mercaptopyruvate  (cytosol)
   Genes: 557436_._4_._peg_._1286 or 557436_._4_._peg_._1408 or 557436_._4_._peg_._1926 or 557436_._4_._peg_._202 or 557436_._4_._peg_._729 or 557436_._4_._peg_._915

4. 2-keto-4-methylthiobutyrate transamination, EC 2.6.1.5, 2.6.1.57
   L-Glutamate + 4-methylthio 2-oxobutyrate <-> 2-Oxoglutarate + L-Methionine  (cytosol)
   Genes: 557436_._4_._peg_._358

5. ATP:L-methionine S-adenosyltransferase, EC 2.5.1.6
   H2O + ATP + L-Methionine -> Phosphate + PPi + S-Adenosyl-L-methionine + H+  (cytosol)
   Genes: 557436_._4_._peg_._1310

6. S-Adenosyl-L-methionine:L-homocysteine S-methyltransferase, EC 2.1.1.10
   S-Adenosyl-L-methionine + Homocysteine -> S-Adenosyl-homocysteine + L-Methionine + H+  (cytosol)
   Genes: 557436_._4_._peg_._1051

7. S-Adenosyl-L-homocysteine hydrolase, EC 3.3.1.1
   H2O + S-Adenosyl-homocysteine <-> Homocysteine + Adenosine  (cytosol)
   Genes: 557436_._4_._peg_._1445

8. 5-Methyltetrahydrofolate:L-homocysteine S-methyltransferase, EC 2.1.1.13
   L-Methionine + Tetrahydrofolate -> Homocysteine + 5-Methyltetrahydrofolate  (cytosol)

9. Succinyl-CoA:L-homoserine O-succinyltransferase, EC 2.3.1.46
   Succinyl-CoA + L-Homoserine -> CoA + O-Succinyl-L-homoserine  (cytosol)
   Genes: 557436_._4_._peg_._1808

10. O3-acetyl-L-serine:hydrogen-sulfide 2-amino-2-carboxyethyltransferase, EC 2.5.1.47, 2.5.1.65
   H2S + O-Acetyl-L-serine -> Acetate + L-Cysteine  (cytosol)
   Genes: 557436_._4_._peg_._1809

11. L-Cysteine hydrogen-sulfide-lyase (deaminating; pyruvate-forming), EC 4.1.99.1, 4.4.1.1, 4.4.1.28
   H2O + L-Cysteine -> NH3 + Pyruvate + H+ + H2S  (cytosol)
   Genes: 557436_._4_._peg_._301